One subsystem of 408139.4 (emmamglass/ProbioticsAndWomensHealth), a genome-scale metabolic model of Leptospira kmetyi: 14 reactions and 20 genes.
The model file names no subsystems; reactions are grouped by the subsystem or pathway that their identifiers have in BiGG, VMH, KEGG or MetaCyc, so a group may be only a fragment of its pathway.
The model names genes by KEGG entries, such as lkm:EFP84_03390. These are probably homologs, not this organism's own genes.

1. Acetolactate Synthase, EC 2.2.1.6
   2 Pyruvate + H+ -> ALCTT + CO2  (cytosol)
   Genes: lkm:EFP84_03390 or lkm:EFP84_06850 or rub:GBA63_11955 or lkm:EFP84_03385

2. 2,3-Dihydroxy-3-Methylbutanoate:Nadp+ Oxidoreductase (Isomerizing), EC 1.1.1.86
   NADPH + H+ + ALCTT <-> 2,3-Dihydroxy-isovalerate + NADP  (cytosol)
   Genes: lkm:EFP84_10380

3. 2,3-Dihydroxy-3-methylbutanoate hydro-lyase, EC 4.2.1.9
   2,3-Dihydroxy-isovalerate -> H2O + 3-Methyl-2-oxobutanoate  (cytosol)
   Genes: lkm:EFP84_04240

4. 3-CH3-2-OXOBUTANOATE-OH-CH3-XFER-RXN, EC 2.1.2.11
   H2O + 3-Methyl-2-oxobutanoate + 5-10-Methylenetetrahydrofolate <-> Tetrahydrofolate + 2-Dehydropantoate  (cytosol)
   Genes: lkm:EFP84_12570

5. (R)-Pantoate:NADP+ 2-oxidoreductase, EC 1.1.1.169
   Pantoate + NADP <-> 2-Dehydropantoate + NADPH + H+  (cytosol)
   Genes: sdz:Asd1617_00381 or lkm:EFP84_08995 or lkm:EFP84_01535

6. CoA:apo-[acyl-carrier-protein] pantetheinephosphotransferase, EC 2.7.8.-, 2.7.8.7
   apo-ACP + CoA <-> Adenosine 3-5-bisphosphate + ACP  (cytosol)
   Genes: lkm:EFP84_19315 or lkm:EFP84_17015

7. ATP:pantothenate 4'-phosphotransferase, EC 2.7.1.33, 2.7.1.34
   Pantetheine + ATP <-> Phosphopantetheine + ADP + H+  (cytosol)
   Genes: lkm:EFP84_14050

8. Dephospho-CoA nucleotidohydrolase, EC 3.6.1.9
   Dephospho-CoA + H2O <-> Phosphopantetheine + AMP + 2 H+  (cytosol)
   Genes: bsun:A4G13_10170

9. Pantetheine-Phosphate Adenylyltransferase, EC 2.7.7.3
   ATP + Phosphopantetheine -> PPi + Dephospho-CoA  (cytosol)
   Genes: rhoz:GXP67_34180 or lkm:EFP84_10065

10. Dephospho-Coa Kinase, EC 2.7.1.24
   ATP + Dephospho-CoA -> ADP + CoA + H+  (cytosol)
   Genes: cyi:CBM981_2086 or lkm:EFP84_07090

11. ATP:pantothenate 4'-phosphotransferase, EC 2.7.1.33
   ATP + PAN <-> ADP + H+ + 4-phosphopantothenate  (cytosol)
   Genes: lkm:EFP84_14050

12. (R)-4'-Phosphopantothenate:L-Cysteine Ligase, EC 6.3.2.5
   4-phosphopantothenate + CTP + L-Cysteine -> (R)-4'-Phosphopantothenoyl-L-cysteine + PPi + CMP + 2 H+  (cytosol)
   Genes: lkm:EFP84_12655

13. N-[(R)-4'-Phosphopantothenoyl]-L-cysteine carboxy-lyase, EC 4.1.1.36
   (R)-4'-Phosphopantothenoyl-L-cysteine + H+ -> CO2 + Phosphopantetheine  (cytosol)
   Genes: lkm:EFP84_12650

14. ATP:pantothenate 4'-phosphotransferase, EC 2.7.1.33
   N-Pantothenoylcysteine + ATP <-> ADP + H+ + (R)-4'-Phosphopantothenoyl-L-cysteine  (cytosol)
   Genes: lkm:EFP84_14050

Subsystem: Pantothenate and CoA biosynthesis